Pantothenate and CoA biosynthesis in Desulfovibrio desulfuricans (strain ATCC 27774 / DSM 6949)
Subsystem of Path2Models BMID000000140713, a genome-scale metabolic model of Desulfovibrio desulfuricans (strain ATCC 27774 / DSM 6949). It holds 17 reactions and 15 genes.
The model assigns no subsystems; reactions are grouped by the KEGG pathway of their KEGG reaction, so a group may be only a fragment of its pathway. Arrows are two-way because the pipeline did not curate directions.

1. pyruvate:pyruvate acetaldehydetransferase (decarboxylating) (MNXR392_i), EC 2.2.1.6, 4.1.3.18
   H(+) + 2 pyruvate <=> CO(2) + 2-acetyllactate  (intracellular)
   Genes: Ddes_1903 or Ddes_1904
   KEGG R00006, R00226

2. 2,3-Dihydroxy-3-methylbutanoate:NADP+ oxidoreductase (isomerizing) (MNXR3145_i), EC 1.1.1.86
   H(+) + 2-acetyllactate + NADPH <=> NADP(+) + 2,3-dihydroxy-3-methylbutanoate  (intracellular)
   Genes: Ddes_1905
   KEGG R03051, R04439

3. 2,3-Dihydroxy-3-methylbutanoate hydro-lyase (MNXR1535_i), EC 4.2.1.9
   2,3-dihydroxy-3-methylbutanoate <=> H2O + 3-methyl-2-oxobutanoate  (intracellular)
   Genes: Ddes_2110
   KEGG R01209, R04441

4. L-Valine:2-oxoglutarate aminotransferase (MNXR32586_i), EC 2.6.1.42, 2.6.1.6
   3-methyl-2-oxobutanoate + L-glutamate <=> L-valine zwitterion + 2-oxoglutarate  (intracellular)
   Genes: Ddes_2143 or Ddes_2275
   KEGG R01214

5. 5,10-Methylenetetrahydrofolate:3-methyl-2-oxobutanoate hydroxymethyltransferase (MNXR3626_i), EC 2.1.2.11
   (6R)-5,10-methylenetetrahydrofolate + H2O + 3-methyl-2-oxobutanoate <=> (6S)-5,6,7,8-tetrahydrofolate + 2-dehydropantoate  (intracellular)
   Genes: Ddes_0075
   KEGG R01226

6. L-aspartate 1-carboxy-lyase (beta-alanine-forming) (MNXR855_i), EC 4.1.1.11, 4.1.1.15
   H(+) + L-aspartate(1-) <=> CO(2) + beta-alanine zwitterion  (intracellular)
   Genes: Ddes_0045 or Ddes_0982
   KEGG R00489

7. (R)-Pantoate:beta-alanine ligase (AMP-forming) (MNXR4088_i), EC 6.3.2.1
   H(+) + diphosphate(3-) + AMP + (R)-pantothenate <=> beta-alanine zwitterion + ATP + (R)-pantoate  (intracellular)
   Genes: Ddes_2286
   KEGG R02473

8. Pantothenate amidohydrolase (MNXR6078_i), EC 3.5.1.22
   H2O + (R)-pantothenate <=> beta-alanine zwitterion + (R)-pantoate  (intracellular)
   Genes: Ddes_2286
   KEGG R02474

9. N-[(R)-4'-Phosphopantothenoyl]-L-cysteine carboxy-lyase (MNXR4382_i), EC 4.1.1.36
   H(+) + N-[(R)-4-phosphonatopantothenoyl]-L-cysteinate <=> CO(2) + D-pantetheine 4'-phosphate  (intracellular)
   Genes: Ddes_0141
   KEGG R03269

10. ATP:pantothenate 4'-phosphotransferase (MNXR5843_i), EC 2.7.1.33, 2.7.1.34
   H(+) + D-pantetheine 4'-phosphate + ADP <=> pantetheine + ATP  (intracellular)
   Genes: Ddes_2217
   KEGG R02971

11. ATP:pantetheine-4'-phosphate adenylyltransferase (MNXR4514_i), EC 2.7.7.3
   H(+) + ATP + D-pantetheine 4'-phosphate <=> diphosphate(3-) + 3'-dephospho-CoA(2-)  (intracellular)
   Genes: Ddes_2035
   KEGG R03035

12. Dephospho-CoA nucleotidohydrolase (MNXR1773_i), EC 3.6.1.9
   H2O + 3'-dephospho-CoA(2-) <=> 2 H(+) + AMP + D-pantetheine 4'-phosphate  (intracellular)
   Genes: Ddes_2035
   KEGG R03036

13. (R)-4'-Phosphopantothenate:L-cysteine ligase (MNXR4401_i), EC 6.3.2.5
   H(+) + diphosphate(3-) + AMP + N-[(R)-4-phosphonatopantothenoyl]-L-cysteinate <=> ATP + (R)-4'-phosphopantothenate + L-cysteine zwitterion  (intracellular)
   Genes: Ddes_0141
   KEGG R04230

14. (R)-4'-Phosphopantothenate:L-cysteine ligase (MNXR4400_i), EC 6.3.2.5
   (R)-4'-phosphopantothenate + L-cysteine zwitterion + CTP(3-) <=> H(+) + diphosphate(3-) + CMP + N-[(R)-4-phosphonatopantothenoyl]-L-cysteinate  (intracellular)
   Genes: Ddes_0141
   KEGG R04231

15. ATP:pantothenate 4'-phosphotransferase (MNXR15661_i), EC 2.7.1.33
   H(+) + N-[(R)-4-phosphonatopantothenoyl]-L-cysteinate + ADP <=> ATP + N-[(R)-pantothenoyl]-L-cysteinate  (intracellular)
   Genes: Ddes_2217
   KEGG R04391

16. ATP:pantothenate 4'-phosphotransferase (MNXR4362_i), EC 2.7.1.33
   H(+) + (R)-4'-phosphopantothenate + ADP <=> ATP + (R)-pantothenate  (intracellular)
   Genes: Ddes_2217
   KEGG R03018

17. CoA:apo-[acyl-carrier-protein] pantetheinephosphotransferase (MNXR35618_i), EC 2.7.8.-, 2.7.8.7
   CoA + apo-[acyl-carrier protein] <=> adenosine 3',5'-bisphosphate + holo-[acyl-carrier protein]  (intracellular)
   Genes: Ddes_1144 or Ddes_1329
   KEGG R01625